Taurine and hypotaurine metabolism in Mycolicibacterium neoaurum VKM Ac-1815D
Subsystem of KBase model GCF_000317305.3, a genome-scale metabolic model of Mycolicibacterium neoaurum VKM Ac-1815D. It holds 3 reactions and 3 genes.
The model file names no subsystems; reactions are grouped by the subsystem or pathway that their identifiers have in BiGG, VMH, KEGG or MetaCyc, so a group may be only a fragment of its pathway.

1. ATP:acetate phosphotransferase (rxn00225_c0), EC 2.7.2.1, 2.7.2.15
   ATP + Acetate ⇌ ADP + Acetylphosphate  (cytosol)
   Genes: D174_RS04665

2. acetyl-CoA:phosphate acetyltransferase (rxn00173_c0), EC 2.3.1.8
   Phosphate + Acetyl-CoA ⇌ CoA + Acetylphosphate  (cytosol)
   Genes: D174_RS04660

3. Taurine, 2-oxoglutarate:O2 oxidoreductase (sulfite-forming) (rxn03630_c0), EC 1.14.11.17
   O2 + 2-Oxoglutarate + Taurine → CO2 + Succinate + Sulfite + Aminoacetaldehyde  (cytosol)
   Genes: D174_RS14140